EMBL GEMs Lachnospiraceae bacterium KH1P17: Transport, Outer Membrane
Organism: Lachnospiraceae bacterium KH1P17
9 reactions and 2 genes.
The model file names no subsystems; reactions are grouped by the subsystem or pathway that their identifiers have in BiGG, VMH, KEGG or MetaCyc, so a group may be only a fragment of its pathway.

1. 3OXOADPt LPAREN ex RPAREN
   3-Oxoadipate [extracellular space] ⇌ 3-Oxoadipate [periplasm]

2. Butanol transport via diffusion (extracellular to periplasm)
   Butanol [extracellular space] ⇌ Butanol [periplasm]
   Genes: WP_079485206.1

3. Cromate transport via diffusion (extracellular to periplasm)
   Chromate [extracellular space] ⇌ Chromate [periplasm]
   Genes: WP_079485206.1

4. Guanine transport via diffusion (extracellular to periplasm)
   Guanine [extracellular space] ⇌ Guanine [periplasm]
   Genes: WP_079485206.1

5. 4-hydroxyphenylacetate transport via diffusion (extracellular to periplasm)
   4-Hydroxyphenylacetate [extracellular space] ⇌ 4-Hydroxyphenylacetate [periplasm]
   Genes: WP_079483782.1

6. Protoheme transport irreversible out via diffusion (periplasm to extracellular)
   Protoheme [periplasm] → Protoheme [extracellular space]

7. Salmochelin S4 Fe III transport via ton system extracellular
   H+ [periplasm] + Salmochelin-S4-Fe-III [extracellular space] → H+ [cytosol] + Salmochelin-S4-Fe-III [periplasm]

8. Toluene  outer membrane porin transport
   Toluene [extracellular space] ⇌ Toluene [periplasm]
   Genes: WP_079485206.1

9. Tetradecenoate transport via facilitated irreversible diffusion (extracellular to periplasm)
   Tetradecenoate (n-C14:1) [extracellular space] → Tetradecenoate (n-C14:1) [periplasm]

Genes: WP_079485206.1, WP_079483782.1